Teichoic acid biosynthesis - Salmonella enterica subsp. enterica serovar Typhimurium LT2
KEGG pathway stm00552
Organism: Salmonella enterica subsp. enterica serovar Typhimurium LT2 (Prokaryotes > Bacteria > Enterobacteria > Salmonella)
The steps and any description are KEGG's general ones. This genome's genes are matched to them by orthology.
Class: Metabolism > Glycan biosynthesis and metabolism

Teichoic acids (TAs) are a class of cell surface glycopolymers found in the cell wall of Gram-positive bacteria. They are anionic polymers consisting of glycerol phosphate (GroP) or ribitol phosphate (RboP) repeat units linked by phosphodiester bonds. There are two types of teichoic acids: wall teichoic acid (WTA), which is attached to peptidoglycan by a disaccharide linkage unit, and lipoteichoic acid (LTA), which is attached to the plasma membrane by the Glc-DAG anchor. The repat units of both WTA and LTA may further be modified by glycosyl residues and/or D-alanine esters, generating structural variations.

[Reactions]
- di-trans,poly-cis-Undecaprenyl diphosphate => di-trans,poly-cis-Undecaprenyl phosphate. di-trans,poly-cis-Undecaprenyl diphosphate + H2O <=> di-trans,poly-cis-Undecaprenyl phosphate + Orthophosphate (R05627, EC 3.6.1.27). Catalysed by undecaprenyl-diphosphatase: bacA (STM3205); undecaprenyl-diphosphatase: ybjG (STM0865).
- UDP-N-acetyl-D-glucosamine + di-trans,poly-cis-Undecaprenyl phosphate => N-Acetyl-alpha-D-glucosaminyl-diphospho-ditrans,octacis-undecaprenol. UDP-N-acetyl-D-glucosamine + di-trans,poly-cis-Undecaprenyl phosphate <=> N-Acetyl-alpha-D-glucosaminyl-diphospho-ditrans,octacis-undecaprenol + UMP (R12859, EC 2.7.8.33). Catalysed by UDP-GlcNAc:undecaprenyl-phosphate/decaprenyl-phosphate GlcNAc-1-phosphate transferase: rfe (STM3918).

[Compounds on the reference map, across all species]
UDP-N-acetyl-alpha-D-glucosamine; Choline; D-Alanine; CDP-choline; Phosphatidylglycerol; CDP-glycerol; Choline phosphate; 1,2-Diacyl-sn-glycerol; CDP-ribitol; di-trans,poly-cis-Undecaprenyl diphosphate; UDP-2-acetamido-4-dehydro-2,6-dideoxyglucose; di-trans,poly-cis-Undecaprenyl phosphate; N-Acetyl-beta-D-mannosaminyl-(1->4)-N-acetyl-alpha-D-glucosaminyl-diphospho-ditrans,octacis-undecaprenol; UDP-D-glucose; UDP-D-galactose; UDP-N-acetyl-D-glucosamine; UDP-N-acetyl-D-galactosamine; UDP-N-acetyl-D-mannosamine; beta-GlcNAc-P-undecaprenol; N-Acetyl-alpha-D-glucosaminyl-diphospho-ditrans,octacis-undecaprenol; 4-O-[(2R)-1-Glycerophospho]-N-acetyl-beta-D-mannosaminyl-(1->4)-N-acetyl-alpha-D-glucosaminyl-diphospho-ditrans,octacis-undecaprenol; PolyGroP-WTA; alpha-Glycosylated WTA; Und-PP-GlcNAc-ManNAc-GroP-RboP; PolyRboP-WTA; beta-Glycosylated WTA; (Ala)1 (Glc)1 (GlcNAc)1 (Gro)1 (ManNAc)1 (Rib-ol)2 (*)1 (P)3 (PP-Und)1; (GlcNAc)1 (Gro)2 (ManNAc)1 (P)2 (PP-Und)1; (GlcNAc)1 (Gro)2 (ManNAc)1 (Rib-ol)1 (*)1 (P)3 (PP-Und)1; alpha-O-GlcNAcylated WTA; (Ala)1 (GlcNAc)2 (Gro)2 (ManNAc)1 (Rib-ol)1 (*)1 (P)3 (PP-Und)1; beta-O-GlcNAcylated WTA; (Ala)1 (GlcNAc)2 (Gro)2 (ManNAc)1 (Rib-ol)1 (*)1 (P)3 (PP-Und)1; (GlcNAc)2 (Gro)2 (ManNAc)1 (Rib-ol)1 (*)1 (P)3 (PP-Und)1; (Ala)1 (GlcNAc)2 (Gro)2 (ManNAc)1 (Rib-ol)1 (*)1 (P)3 (PP-Und)1; (Ala)1 (Glc)1 (GlcNAc)1 (Gro)2 (ManNAc)1 (*)1 (P)2 (PP-Und)1; beta-Glc-DAG; Glc2-DAG; GroP-Glc2DAG; Polyglycerolphosphate lipoteichoic acid; (DAG)1 (Glc)2 (GlcNAc)1 (Gro)2 (*)1 (P)2; (Ala)1 (DAG)1 (Glc)2 (GlcNAc)1 (Gro)2 (*)1 (P)2; alpha-Glc-DAG; GalGlc-DAG; GroP-Gal-Glc-DAG; Polyglycerolphosphate lipoteichoic acid; Und-P-Gal; (DAG)1 (Gal)2 (Glc)1 (Gro)2 (*)1 (P)2; (Ala)1 (DAG)1 (Gal)2 (Glc)1 (Gro)2 (*)1 (P)2; UDP-AATGal; (FucNAc4N)1 (PP-Und)1; (FucNAc4N)1 (Glc)1 (PP-Und)1; (FucNAc4N)1 (Glc)1 (Rib-ol)1 (P)1 (PP-Und)1; (FucNAc4N)1 (GalNAc)1 (Glc)1 (Rib-ol)1 (P)1 (PP-Und)1; (FucNAc4N)1 (GalNAc)2 (Glc)1 (Rib-ol)1 (P)1 (PP-Und)1; (Cho)1 (FucNAc4N)1 (GalNAc)2 (Glc)1 (Rib-ol)1 (P)2 (PP-Und)1; (Cho)2 (FucNAc4N)1 (GalNAc)2 (Glc)1 (Rib-ol)1 (P)3 (PP-Und)1; (Cho)4 (FucNAc4N)2 (GalNAc)4 (Glc)2 (Rib-ol)2 (*)1 (P)6 (PP-Und)1; (Cho)4 (DAG)1 (FucNAc4N)2 (GalNAc)4 (Glc)3 (Rib-ol)2 (*)1 (P)6

[Related pathways]
- Glycerolipid metabolism; Terpenoid backbone biosynthesis
